Geraniol degradation in an organism or community that the file does not name
Subsystem of FNED7-bin-6 (celawson87/reverseEcology), a genome-scale metabolic model of an organism or community that the file does not name. It holds 3 reactions and 1 gene.
The model file names no subsystems; reactions are grouped by the subsystem or pathway that their identifiers have in BiGG, VMH, KEGG or MetaCyc, so a group may be only a fragment of its pathway.

1. rxn07875, EC 1.2.1.-, 1.2.1.86
   H2O + NAD + Geranial <-> NADH + 2 H+ + Geranic acid  (cytosol)
   Genes: FNED7-bin-6_CDS_2353

2. rxn07876, EC 1.2.1.-
   H2O + NAD + (R)-(+)-Citronellal <-> NADH + 2 H+ + Citronellate  (cytosol)
   Genes: FNED7-bin-6_CDS_2353

3. rxn07885, EC 1.2.1.-
   H2O + NAD + (S)-(-)-Citronellal <-> NADH + 2 H+ + Citronellate  (cytosol)
   Genes: FNED7-bin-6_CDS_2353